One subsystem of test (samseaver/omic_amn_mm), a genome-scale metabolic model of Arabidopsis thaliana: 7 reactions and 3 genes.
The model file names no subsystems; reactions are grouped by the subsystem or pathway that their identifiers have in BiGG, VMH, KEGG or MetaCyc, so a group may be only a fragment of its pathway.

reaction | equation | compartment | EC | gene rule | PMID
S-Methyl-5-thio-D-ribulose-1-phosphate hydro-lyase | methylthioribulose-1-phosphate -> H2O + 2,3-diketo5-methylthio-1-phosphopentane | stroma | 4.2.1.109 | AT5G53850 | -
2,3-diketo-5-methylthiopentyl-1-phosphate enolase | 2,3-diketo5-methylthio-1-phosphopentane -> 2-Hydroxy-3-keto-5-methylthiopentenyl-1-phosphate | stroma | 3.1.3.77, 5.3.2.5 | AT5G53850 | -
2-hydroxy-3-keto-5-methylthiopentenyl-1-phosphate phophatase | H2O + 2-Hydroxy-3-keto-5-methylthiopentenyl-1-phosphate -> Phosphate + 1,2-dihydroxy-3-keto-5-methylthiopentene | stroma | 3.1.3.77, 3.1.3.87 | AT5G53850 | -
2,3-diketo-5-methylthiopentyl-1-phosphate enolase | 2-Hydroxy-3-keto-5-methylthiopentenyl-1-phosphate -> 2,3-diketo5-methylthio-1-phosphopentane | stroma | 3.1.3.77, 5.3.2.5 | - | -
Beta-cystathionase | H2O + (2R)-2-azaniumyl-4-{[(2R)-2-azaniumyl-2-carboxylatoethyl]sulfanyl}butanoate -> NH3 + Pyruvate + Homocysteine | stroma | 4.4.1.8 | CBL | -
5-Methyltetrahydrofolate:L-homocysteine S-methyltransferase | Homocysteine + 5-Methyltetrahydrofolate -> L-Methionine + Tetrahydrofolate | stroma | 2.1.1.13 | MS3 | -
5-Methyltetrahydrofolate:L-homocysteine S-methyltransferase | L-Methionine + Tetrahydrofolate -> Homocysteine + 5-Methyltetrahydrofolate | stroma | 2.1.1.13 | - | -

Subsystem: Cysteine and methionine metabolism